One subsystem of AGORA2 Sutterella wadsworthensis HGA0223, a genome-scale metabolic model of Sutterella wadsworthensis HGA0223, version 2.01: 3 reactions and 1 gene.

1. 7alpha,12alpha-dihydroxy-3-oxochol-4-enoate hydro-lyase
   7alpha,12alpha-Dihydroxy-3-oxochol-4-enoate ⇌ H2O + 12alpha-Hydroxy-3-oxochola-4,6-dienoate  (cytosol)
   Genes: eno

2. Glycodeoxycholate hydrolysis by bile salt hydrolase (EC 3.5.1.24), periplasmatic
   Glycodeoxycholic Acid + H2O → deoxycholic acid + Glycine + H+  (periplasm)

3. Taurodeoxycholate hydrolysis by bile salt hydrolase (EC 3.5.1.24), periplasmatic
   H2O + Taurodeoxycholic acid → deoxycholic acid + Taurine  (periplasm)

Subsystem: Bile acid metabolism